One subsystem of 154288.73 (emmamglass/ProbioticsAndWomensHealth), a genome-scale metabolic model of Turicibacter sanguinis: 7 reactions and 9 genes.
The model file names no subsystems; reactions are grouped by the subsystem or pathway that their identifiers have in BiGG, VMH, KEGG or MetaCyc, so a group may be only a fragment of its pathway.
Identifiers like dzc:W909_02930 are KEGG genes, often of other species, which seem to stand in for this genome's matching genes.

- Succinate + Q <-> Fumarate + QH2 in the cytosol. Complex_II (EC 1.3.5.1), encoded by dzc:W909_02930 or bgj:AWC36_10200 or cdrk:B9W14_21255.
- L-Malate <-> H2O + Fumarate in the cytosol. Fumarate Hydratase (EC 4.2.1.2), encoded by tsg:HLK68_03630 or tsg:HLK68_03635.
- ATP + Pyruvate + H2CO3 -> Oxaloacetate + ADP + Phosphate + H+ in the cytosol. Pyruvic Carboxylase (EC 6.4.1.1), encoded by eav:EH197_15765.
- H2O + Acetyl-CoA + Oxaloacetate -> CoA + H+ + Citrate in the cytosol. Citrate Synthase (EC 2.3.3.1, 2.3.3.16, 2.3.3.3), encoded by tsg:HLK68_12220.
- Citrate <-> H2O + cis-Aconitate in the cytosol. Aconitate Hydratase (EC 4.2.1.3, 4.2.1.4), encoded by tsg:HLK68_12225.
- cis-Aconitate + H2O <-> Isocitrate in the cytosol. Aconitate Hydratase, Cytoplasmic, Putative / Citrate Hydro-Lyase/Aconitase, Putative (EC 4.2.1.3), encoded by tsg:HLK68_12225.
- NAD + Isocitrate -> NADH + CO2 + 2-Oxoglutarate in the cytosol. Isocitrate dehydrogenase (NAD+) (EC 1.1.1.286, 1.1.1.41), encoded by tsg:HLK68_12230.

Subsystem: Citrate cycle (TCA cycle)